One subsystem of 1496.5986.PATRIC.KEGGprot.bhi (csbl/cdifficile_diet_interactions), a genome-scale metabolic model of an organism or community that the file does not name: 16 reactions and 14 genes.
The model file names no subsystems; reactions are grouped by the subsystem or pathway that their identifiers have in BiGG, VMH, KEGG or MetaCyc, so a group may be only a fragment of its pathway.
Gene identifiers with a prefix, such as cdf:CD630_00480, appear to be sequence matches in KEGG and can belong to other species.

1. 2-C-methyl-D-erythritol 2,4-cyclodiphosphate synthase, EC 4.6.1.12
   2-C-methyl-D-erythritol2-4-cyclodiphosphate + CMP => 2-phospho-4--cytidine5-diphospho-2-C-methyl-D-erythritol  (cytosol)
   Genes: cdf:CD630_00480

2. Cdp-Me Kinase, EC 2.7.1.148
   4--cytidine5-diphospho-2-C-methyl-D-erythritol + ATP <=> ADP + H+ + 2-phospho-4--cytidine5-diphospho-2-C-methyl-D-erythritol  (cytosol)
   Genes: cdf:CD630_35660

3. (E)-4-hydroxy-3-methylbut-2-en-1-yl-diphosphate:oxidized ferredoxin, EC 1.17.7.1
   2 H+ + 2-C-methyl-D-erythritol2-4-cyclodiphosphate + 2 Reducedferredoxin <=> H2O + 1-Hydroxy-2-methyl-2-butenyl 4-diphosphate + 2 Oxidizedferredoxin  (cytosol)
   Genes: cdf:CD630_21280

4. (E)-4-hydroxy-3-methylbut-2-en-1-yl diphosphate reductase, EC 1.17.1.2
   1-Hydroxy-2-methyl-2-butenyl 4-diphosphate + NADH + H+ => DMAPP + H2O + NAD  (cytosol)
   Genes: tfr:BR63_04245 or cdf:CD630_18180 or sth:STH1670

5. (2E,6E)-farnesyl diphosphate synthetase, EC 2.5.1.1
   Isopentenyldiphosphate + DMAPP => PPi + H+ + Geranyldiphosphate  (cytosol)
   Genes: cdf:CD630_12050

6. (2E,6E)-farnesyl diphosphate synthase, EC 2.5.1.10
   Geranyldiphosphate + Isopentenyldiphosphate => Farnesyldiphosphate + PPi + H+  (cytosol)
   Genes: cdf:CD630_12050

7. Trans,Trans-Farnesyl-Diphosphate:Isopentenyl-Diphosphate Farnesyltranstransferase, EC 2.5.1.29
   Isopentenyldiphosphate + Farnesyldiphosphate => Geranylgeranyl diphosphate + PPi + H+  (cytosol)
   Genes: cdf:CD630_12050

8. Heppp Synthase, EC 2.5.1.30
   4 Isopentenyldiphosphate + Farnesyldiphosphate => all-trans-Heptaprenyl diphosphate + 4 PPi + 4 H+  (cytosol)
   Genes: cdf:CD630_32720 or sth:STH903

9. Undecaprenyl diphosphate synthase, EC 2.5.1.31
   8 Isopentenyldiphosphate + Farnesyldiphosphate => 8 PPi + 8 H+ + Bactoprenyl diphosphate  (cytosol)

10. Isopentenylpyrophosphate Isomerase, EC 5.3.3.2
   Isopentenyldiphosphate <=> DMAPP  (cytosol)
   Genes: mcol:MCOLE_v1c04920

11. (E)-4-hydroxy-3-methylbut-2-en-1-yl diphosphate reductase, EC 1.17.1.2
   NADPH + H+ + 1-Hydroxy-2-methyl-2-butenyl 4-diphosphate => NADP + Isopentenyldiphosphate + H2O  (cytosol)
   Genes: tfr:BR63_04245 or cdf:CD630_18180 or sth:STH1670

12. Di-Trans,Poly-Cis-Decaprenyl-Diphosphate:Isopentenyl-Diphosphate, EC 2.5.1.31
   trans,trans,cis-Geranylgeranyl diphosphate + 7 Isopentenyldiphosphate => Bactoprenyl diphosphate + 7 PPi + 7 H+  (cytosol)
   Genes: cdf:CD630_21360 or cdf:CD630_27620

13. Isopentenyl Phosphate Kinase, EC 2.7.4.-, 2.7.4.26
   Isopentenyl phosphate + ATP + H+ <=> ADP + Isopentenyldiphosphate  (cytosol)

14. 1-Deoxy-D-xylulose-5-phosphate isomeroreductase, EC 1.1.1.267
   2-C-methyl-D-erythritol4-phosphate + NADP <=> 1-deoxy-D-xylulose5-phosphate + NADPH + H+  (cytosol)
   Genes: cdf:CD630_21300 or psim:KR76_10670

15. (R)-Mevalonate:NADP+ oxidoreductase (CoA acylating), EC 1.1.1.34
   2 NADP + CoA + Mevalonic acid <=> 2 NADPH + 2 H+ + HMG-CoA  (cytosol)

16. ATP:(R)-mevalonate 5-phosphotransferase, EC 2.7.1.36
   ATP + Mevalonic acid <=> 5-phosphomevalonate + ADP + H+  (cytosol)

Genes: tfr:BR63_04245, cdf:CD630_18180, sth:STH1670, cdf:CD630_00480, cdf:CD630_35660, cdf:CD630_12050, cdf:CD630_21360, cdf:CD630_27620, cdf:CD630_32720, sth:STH903, cdf:CD630_21280, mcol:MCOLE_v1c04920, cdf:CD630_21300, psim:KR76_10670

Subsystem: Terpenoid backbone biosynthesis